De Novo Purine Biosynthesis in Paramagnetospirillum magneticum
Subsystem of Magnetospirillum magneticum AMB-1 SEED model (ModelSEED/ProjectNotebooks), a genome-scale metabolic model of Paramagnetospirillum magneticum. It holds 11 reactions and 14 genes.

reaction | equation | compartment | EC | gene rule | PMID
IMP 1,2-hydrolase (decyclizing) | H2O + IMP <-> FAICAR | cytosol | 3.5.4.10 | peg.98 | -
10-Formyltetrahydrofolate:5'-phosphoribosyl-5-amino-4- | 10-Formyltetrahydrofolate + AICAR <-> Tetrahydrofolate + FAICAR | cytosol | 2.1.2.3 | peg.98 | -
10-Formyltetrahydrofolate:5'-phosphoribosylglycinamide | 10-Formyltetrahydrofolate + GAR <-> H+ + Tetrahydrofolate + N-Formyl-GAR | cytosol | 2.1.2.2 | peg.2534 | -
5'-Phosphoribosylformylglycinamide:L-glutamine amido-ligase | H2O + ATP + L-Glutamine + N-Formyl-GAR -> ADP + Phosphate + L-Glutamate + H+ + 5'-Phosphoribosylformylglycinamidine | cytosol | 6.3.5.3 | peg.1373 and peg.1850 and peg.1851 | -
2-(Formamido)-N1-(5-phosphoribosyl)acetamidine cyclo-ligase | ATP + 5'-Phosphoribosylformylglycinamidine <-> ADP + Phosphate + H+ + AIR | cytosol | 6.3.3.1 | peg.2533 | -
1-(5-Phosphoribosyl)-5-amino-4-carboxyimidazole:L-aspartate ligase | ATP + L-Aspartate + 5'-Phosphoribosyl-4-carboxy-5-aminoimidazole -> ADP + Phosphate + 2 H+ + SAICAR | cytosol | 6.3.2.6 | (peg.1372) or (peg.1788) | -
1-(5'-Phosphoribosyl)-5-amino-4-(N-succinocarboxamide)-imidazole | SAICAR <-> Fumarate + AICAR | cytosol | 4.3.2.2 | peg.2733 | -
ATP:D-ribose-5-phosphate pyrophosphotransferase | ATP + ribose-5-phosphate <-> AMP + PRPP | cytosol | 2.7.6.1 | peg.558 | -
5-Phosphoribosylamine:pyrophosphate phosphoribosyltransferase | H2O + L-Glutamine + PRPP -> PPi + L-Glutamate + 5-Phosphoribosylamine | cytosol | 2.4.2.14 | peg.1827 | -
5-Phospho-D-ribosylamine:glycine ligase (ADP-forming) | ATP + Glycine + 5-Phosphoribosylamine -> ADP + Phosphate + H+ + GAR | cytosol | 6.3.4.13 | peg.211 | -
1-(5-Phospho-D-ribosyl)-5-amino-4-imidazolecarboxylate carboxy-lyase | H+ + 5'-Phosphoribosyl-4-carboxy-5-aminoimidazole -> CO2 + AIR | cytosol | 4.1.1.21 | peg.1931 and peg.1932 | -